. (ModelSEED/MicrobiomeNotebooks): D-Glutamine and D-glutamate metabolism
Organism: [Clostridium] nexile DSM 1787
3 reactions and 3 genes.
The model file names no subsystems; reactions are grouped by the subsystem or pathway that their identifiers have in BiGG, VMH, KEGG or MetaCyc, so a group may be only a fragment of its pathway.

- ATP + L-Alanine + UDP-MurNAc => ADP + Phosphate + H+ + UDP-N-acetylmuramoyl-L-alanine in the cytosol. UDP-N-acetylmuramate:L-alanine ligase (ADP-forming) (EC 6.3.2.8), encoded by IDEEIE_00660.
- ATP + D-Glutamate + UDP-N-acetylmuramoyl-L-alanine => ADP + Phosphate + H+ + UDP-N-acetylmuramoyl-L-alanyl-D-glutamate in the cytosol. UDP-N-acetylmuramoyl-L-alanine:D-glutamate ligase(ADP-forming) (EC 6.3.2.9), encoded by IDEEIE_13210.
- L-Glutamate <=> D-Glutamate in the cytosol. glutamate racemase (EC 5.1.1.3), encoded by IDEEIE_14795.